Cardiolipin Biosynthesis CL(22:5(4Z,7Z,10Z,13Z,16Z)/18:4(6Z,9Z,12Z,15Z)/20:4(5Z,8Z,11Z,14Z)/18:1(9Z)) (SMP0327269)

Organism: Mus musculus
Category: Metabolite Pathway / Metabolic

Description
Cardiolipin (CL) is an important component of the inner mitochondrial membrane where it constitutes about 20% of the total lipid composition. It is essential for the optimal function of numerous enzymes that are involved in mitochondrial energy metabolism (Wikipedia). Cardiolipin biosynthesis occurs mainly in the mitochondria, but there also exists an alternative synthesis route for CDP-diacylglycerol that takes place in the endoplasmic reticulum. This second route may supplement this pathway. All membrane-localized enzymes are coloured dark green in the image. First, dihydroxyacetone phosphate (or glycerone phosphate) from glycolysis is used by the cytosolic enzyme glycerol-3-phosphate dehydrogenase [NAD(+)] to synthesize sn-glycerol 3-phosphate. Second, the mitochondrial outer membrane enzyme glycerol-3-phosphate acyltransferase esterifies an acyl-group to the sn-1 position of sn-glycerol 3-phosphate to form 1-acyl-sn-glycerol 3-phosphate (lysophosphatidic acid or LPA). Third, the enzyme 1-acyl-sn-glycerol-3-phosphate acyltransferase converts LPA into phosphatidic acid (PA or 1,2-diacyl-sn-glycerol 3-phosphate) by esterifying an acyl-group to the sn-2 position of the glycerol backbone. PA is then transferred to the inner mitochondrial membrane to continue cardiolipin synthesis. Fourth, magnesium-dependent phosphatidate cytidylyltransferase catalyzes the conversion of PA into CDP-diacylglycerol. Fifth, CDP-diacylglycerol--glycerol-3-phosphate 3-phosphatidyltransferase synthesizes phosphatidylglycerophosphate (PGP). Sixth, phosphatidylglycerophosphatase and protein-tyrosine phosphatase dephosphorylates PGP to form phosphatidylglycerol (PG). Last, cardiolipin synthase catalyzes the synthesis of cardiolipin by transferring a phosphatidyl group from a second CDP-diacylglycerol to PG. It requires a divalent metal cation cofactor.

References
PMID 3027100, PMID 3755721, PMID 3015943, PMID 1721057, PMID 16682971, PMID 16141072